43770.575 (emmamglass/PATHGENN): Nitrogen metabolism
Organism: Corynebacterium striatum
6 reactions and 13 genes.
The model file names no subsystems; reactions are grouped by the subsystem or pathway that their identifiers have in BiGG, VMH, KEGG or MetaCyc, so a group may be only a fragment of its pathway.
Identifiers like ctc:CTC_01706 are KEGG genes, often of other species, which seem to stand in for this genome's matching genes.

- Carbamate + ATP <-> ADP + Carbamoylphosphate in the cytosol. ATP:carbamate phosphotransferase (EC 2.7.2.2), encoded by ctc:CTC_01706 or csp:WM42_2631 or cstr:CBE89_07620 or haxi:HAALTHF_04080n or cstr:CBE89_07615.
- Ethylnitronate + O2 + H+ + FMNH2 <-> Acetaldehyde + H2O + FMN + Nitrite in the cytosol. ethylnitronate:oxygen 2-oxidoreductase (nitrite-forming) (EC 1.13.12.16), encoded by cdb:CDBH8_1365 or cstr:CBE89_09155.
- Nitrite + Cytochrome c2+ + H+ <-> Cytochrome c3+ + NO + H2O in the cytosol. Nitrite Reductase (No-Forming) (EC 1.7.2.1), encoded by chn:A605_13325 or serj:SGUI_1956 or csp:WM42_0304 or sij:SCIP_0489.
- Oxidized azurin + H2O + NO <-> Reduced azurin + H+ + Nitrite in the cytosol. Nitric-Oxide:Oxidized Azurin Oxidoreductase (EC 1.7.2.1), encoded by chn:A605_13325 or serj:SGUI_1956 or csp:WM42_0304 or sij:SCIP_0489.
- N2 + 16 H2O + 16 ATP + 8 Reducedferredoxin <-> 16 ADP + 16 Phosphate + 2 NH3 + 6 H+ + 8 Oxidizedferredoxin + H2 in the cytosol. reduced ferredoxin:dinitrogen oxidoreductase (ATP-hydrolysing) (EC 1.18.6.1), encoded by seds:AAY24_16615 or mig:Metig_1419.
- 2 H2O + 3 NADP + NH3 -> 3 NADPH + 4 H+ + Nitrite in the cytosol. Nitrite Reductase (Nad(P)H) (EC 1.7.1.4), no gene assigned.